One subsystem of 1316412.3 (emmamglass/Bacterial_Pathogens_GENRE_Database), a genome-scale metabolic model of Streptococcus sp. HSISS3: 7 reactions and 8 genes.
The model file names no subsystems; reactions are grouped by the subsystem or pathway that their identifiers have in BiGG, VMH, KEGG or MetaCyc, so a group may be only a fragment of its pathway.
Identifiers like ssr:SALIVB_2019 are KEGG genes, often of other species, which seem to stand in for this genome's matching genes.

reaction | equation | compartment | EC | gene rule | PMID
primary_alcohol:NAD+ oxidoreductase | 1-Alcohol + NAD <=> RCHO + NADH + H+ | cytosol | 1.1.1.1, 1.1.1.71 | ssr:SALIVB_2019 or ene:ENT_01630 or ssah:HSISS4_01053 or ste:STER_0949 or seqi:A6J79_02320 | -
Acetyl-Coa C-Acyltransferase, Putative / 3-Ketoacyl-Coa Thiolase, Putative | 2 Acetyl-CoA <=> CoA + Acetoacetyl-CoA | cytosol | 2.3.1.9 | sez:Sez_1399 | -
Butanoyl-CoA:oxygen 2-oxidoreductase | FAD + Butyryl-CoA <=> Crotonyl-CoA + FADH2 | cytosol | 1.3.3.6, 1.3.8.1, 1.3.99.- | ppj:RK21_01261 | -
Probable Enoyl-Coa Hydratase/Isomerase | Crotonyl-CoA + H2O <=> (S)-3-Hydroxybutyryl-CoA | cytosol | 4.2.1.-, 4.2.1.17, 4.2.1.55 | dex:HWD60_13890 | -
Lauroyl-CoA:(acceptor) 2,3-oxidoreductase | FADH2 + (2E)-Dodecenoyl-CoA => Lauroyl-CoA + FAD | cytosol | 1.3.3.6, 1.3.99.-, 1.3.99.13 | ppj:RK21_01261 | -
Octanoyl-CoA:oxygen 2-oxidoreductase | FADH2 + (2E)-Octenoyl-CoA => Octanoyl-CoA + FAD | cytosol | 1.3.3.6, 1.3.99.-, 1.3.99.13 | ppj:RK21_01261 | -
Decanoyl-CoA:(acceptor) 2,3-oxidoreductase | FADH2 + (2E)-Decenoyl-CoA => Decanoyl-CoA + FAD | cytosol | 1.3.3.6, 1.3.99.-, 1.3.99.13 | ppj:RK21_01261 | -

Subsystem: Fatty Acid Degradation